Model Exported from COBRA Toolbox (emilpaulitz/PCM): diacylglycerol synthesis, chloroplast
Organism: Arabidopsis thaliana
25 reactions and 5 genes.

reaction | equation | compartment | EC | gene rule | PMID
PAP_h1_EXP_1: phosphatic acid phosphatase | H2O, water [chloroplast] + [GP1001] PA(16:0/16:0) [chloroplastMembrane] + 0.0256607 prot_Q9XI60 [chloroplast] -> Orthophosphate [chloroplast] + [GL0201] DG(16:0/16:0) [chloroplastMembrane] | several | 3.1.3.4 | LPP2 | -
PAP_h1_EXP_2: phosphatic acid phosphatase | H2O, water [chloroplast] + [GP1001] PA(16:0/16:0) [chloroplastMembrane] + 0.0287845 prot_Q9ZU49 [chloroplast] -> Orthophosphate [chloroplast] + [GL0201] DG(16:0/16:0) [chloroplastMembrane] | several | 3.1.3.4 | PAP1 | -
PAP_h1_EXP_3: phosphatic acid phosphatase | H2O, water [chloroplast] + [GP1001] PA(16:0/16:0) [chloroplastMembrane] + 0.0240074 prot_F4J220 [chloroplast] -> Orthophosphate [chloroplast] + [GL0201] DG(16:0/16:0) [chloroplastMembrane] | several | 3.1.3.4 | LPPepsilon1 | -
PAP_h1_EXP_4: phosphatic acid phosphatase | H2O, water [chloroplast] + [GP1001] PA(16:0/16:0) [chloroplastMembrane] + 0.0202087 prot_Q6NLA5 [chloroplast] -> Orthophosphate [chloroplast] + [GL0201] DG(16:0/16:0) [chloroplastMembrane] | several | 3.1.3.4 | LPPgamma | -
PAP_h1_EXP_5: phosphatic acid phosphatase | H2O, water [chloroplast] + [GP1001] PA(16:0/16:0) [chloroplastMembrane] + 0.0247411 prot_Q6NQL6 [chloroplast] -> Orthophosphate [chloroplast] + [GL0201] DG(16:0/16:0) [chloroplastMembrane] | several | 3.1.3.4 | LPPepsilon2 | -
PAP_h2_EXP_1: phosphatic acid phosphatase | H2O, water [chloroplast] + [GP1001] PA(18:1(9Z)/16:0), prokaryotic [chloroplastMembrane] + 0.0256607 prot_Q9XI60 [chloroplast] -> Orthophosphate [chloroplast] + [GL0201] DG(18:1(9Z)/16:0), prokaryotic [chloroplastMembrane] | several | 3.1.3.4 | LPP2 | -
PAP_h2_EXP_2: phosphatic acid phosphatase | H2O, water [chloroplast] + [GP1001] PA(18:1(9Z)/16:0), prokaryotic [chloroplastMembrane] + 0.0287845 prot_Q9ZU49 [chloroplast] -> Orthophosphate [chloroplast] + [GL0201] DG(18:1(9Z)/16:0), prokaryotic [chloroplastMembrane] | several | 3.1.3.4 | PAP1 | -
PAP_h2_EXP_3: phosphatic acid phosphatase | H2O, water [chloroplast] + [GP1001] PA(18:1(9Z)/16:0), prokaryotic [chloroplastMembrane] + 0.0240074 prot_F4J220 [chloroplast] -> Orthophosphate [chloroplast] + [GL0201] DG(18:1(9Z)/16:0), prokaryotic [chloroplastMembrane] | several | 3.1.3.4 | LPPepsilon1 | -
PAP_h2_EXP_4: phosphatic acid phosphatase | H2O, water [chloroplast] + [GP1001] PA(18:1(9Z)/16:0), prokaryotic [chloroplastMembrane] + 0.0202087 prot_Q6NLA5 [chloroplast] -> Orthophosphate [chloroplast] + [GL0201] DG(18:1(9Z)/16:0), prokaryotic [chloroplastMembrane] | several | 3.1.3.4 | LPPgamma | -
PAP_h2_EXP_5: phosphatic acid phosphatase | H2O, water [chloroplast] + [GP1001] PA(18:1(9Z)/16:0), prokaryotic [chloroplastMembrane] + 0.0247411 prot_Q6NQL6 [chloroplast] -> Orthophosphate [chloroplast] + [GL0201] DG(18:1(9Z)/16:0), prokaryotic [chloroplastMembrane] | several | 3.1.3.4 | LPPepsilon2 | -
PAP_h3_EXP_1: phosphatic acid phosphatase | H2O, water [chloroplast] + [GP1001] PA(16:0/18:2(9Z,12Z)), eukaryotic [chloroplastMembrane] + 0.0256607 prot_Q9XI60 [chloroplast] -> Orthophosphate [chloroplast] + [GL0201] DG(16:0/18:2(9Z,12Z)), eukaryotic [chloroplastMembrane] | several | 3.1.3.4 | LPP2 | -
PAP_h3_EXP_2: phosphatic acid phosphatase | H2O, water [chloroplast] + [GP1001] PA(16:0/18:2(9Z,12Z)), eukaryotic [chloroplastMembrane] + 0.0287845 prot_Q9ZU49 [chloroplast] -> Orthophosphate [chloroplast] + [GL0201] DG(16:0/18:2(9Z,12Z)), eukaryotic [chloroplastMembrane] | several | 3.1.3.4 | PAP1 | -
PAP_h3_EXP_3: phosphatic acid phosphatase | H2O, water [chloroplast] + [GP1001] PA(16:0/18:2(9Z,12Z)), eukaryotic [chloroplastMembrane] + 0.0240074 prot_F4J220 [chloroplast] -> Orthophosphate [chloroplast] + [GL0201] DG(16:0/18:2(9Z,12Z)), eukaryotic [chloroplastMembrane] | several | 3.1.3.4 | LPPepsilon1 | -
PAP_h3_EXP_4: phosphatic acid phosphatase | H2O, water [chloroplast] + [GP1001] PA(16:0/18:2(9Z,12Z)), eukaryotic [chloroplastMembrane] + 0.0202087 prot_Q6NLA5 [chloroplast] -> Orthophosphate [chloroplast] + [GL0201] DG(16:0/18:2(9Z,12Z)), eukaryotic [chloroplastMembrane] | several | 3.1.3.4 | LPPgamma | -
PAP_h3_EXP_5: phosphatic acid phosphatase | H2O, water [chloroplast] + [GP1001] PA(16:0/18:2(9Z,12Z)), eukaryotic [chloroplastMembrane] + 0.0247411 prot_Q6NQL6 [chloroplast] -> Orthophosphate [chloroplast] + [GL0201] DG(16:0/18:2(9Z,12Z)), eukaryotic [chloroplastMembrane] | several | 3.1.3.4 | LPPepsilon2 | -
PAP_h4_EXP_1: phosphatic acid phosphatase | H2O, water [chloroplast] + [GP1001] PA(18:2(9Z,12Z)/18:2(9Z,12Z)) [chloroplastMembrane] + 0.0256607 prot_Q9XI60 [chloroplast] -> Orthophosphate [chloroplast] + [GL0201] DG(18:2(9Z,12Z)/18:2(9Z,12Z)) [chloroplastMembrane] | several | 3.1.3.4 | LPP2 | -
PAP_h4_EXP_2: phosphatic acid phosphatase | H2O, water [chloroplast] + [GP1001] PA(18:2(9Z,12Z)/18:2(9Z,12Z)) [chloroplastMembrane] + 0.0287845 prot_Q9ZU49 [chloroplast] -> Orthophosphate [chloroplast] + [GL0201] DG(18:2(9Z,12Z)/18:2(9Z,12Z)) [chloroplastMembrane] | several | 3.1.3.4 | PAP1 | -
PAP_h4_EXP_3: phosphatic acid phosphatase | H2O, water [chloroplast] + [GP1001] PA(18:2(9Z,12Z)/18:2(9Z,12Z)) [chloroplastMembrane] + 0.0240074 prot_F4J220 [chloroplast] -> Orthophosphate [chloroplast] + [GL0201] DG(18:2(9Z,12Z)/18:2(9Z,12Z)) [chloroplastMembrane] | several | 3.1.3.4 | LPPepsilon1 | -
PAP_h4_EXP_4: phosphatic acid phosphatase | H2O, water [chloroplast] + [GP1001] PA(18:2(9Z,12Z)/18:2(9Z,12Z)) [chloroplastMembrane] + 0.0202087 prot_Q6NLA5 [chloroplast] -> Orthophosphate [chloroplast] + [GL0201] DG(18:2(9Z,12Z)/18:2(9Z,12Z)) [chloroplastMembrane] | several | 3.1.3.4 | LPPgamma | -
PAP_h4_EXP_5: phosphatic acid phosphatase | H2O, water [chloroplast] + [GP1001] PA(18:2(9Z,12Z)/18:2(9Z,12Z)) [chloroplastMembrane] + 0.0247411 prot_Q6NQL6 [chloroplast] -> Orthophosphate [chloroplast] + [GL0201] DG(18:2(9Z,12Z)/18:2(9Z,12Z)) [chloroplastMembrane] | several | 3.1.3.4 | LPPepsilon2 | -
PAP_h5_EXP_1: phosphatic acid phosphatase | H2O, water [chloroplast] + [GP1001] PA(18:1(9Z)_18:2(9Z,12Z)) [chloroplastMembrane] + 0.0256607 prot_Q9XI60 [chloroplast] -> Orthophosphate [chloroplast] + [GL0201] DG(18:1(9Z)_18:2(9Z,12Z)) [chloroplastMembrane] | several | 3.1.3.4 | LPP2 | -
PAP_h5_EXP_2: phosphatic acid phosphatase | H2O, water [chloroplast] + [GP1001] PA(18:1(9Z)_18:2(9Z,12Z)) [chloroplastMembrane] + 0.0287845 prot_Q9ZU49 [chloroplast] -> Orthophosphate [chloroplast] + [GL0201] DG(18:1(9Z)_18:2(9Z,12Z)) [chloroplastMembrane] | several | 3.1.3.4 | PAP1 | -
PAP_h5_EXP_3: phosphatic acid phosphatase | H2O, water [chloroplast] + [GP1001] PA(18:1(9Z)_18:2(9Z,12Z)) [chloroplastMembrane] + 0.0240074 prot_F4J220 [chloroplast] -> Orthophosphate [chloroplast] + [GL0201] DG(18:1(9Z)_18:2(9Z,12Z)) [chloroplastMembrane] | several | 3.1.3.4 | LPPepsilon1 | -
PAP_h5_EXP_4: phosphatic acid phosphatase | H2O, water [chloroplast] + [GP1001] PA(18:1(9Z)_18:2(9Z,12Z)) [chloroplastMembrane] + 0.0202087 prot_Q6NLA5 [chloroplast] -> Orthophosphate [chloroplast] + [GL0201] DG(18:1(9Z)_18:2(9Z,12Z)) [chloroplastMembrane] | several | 3.1.3.4 | LPPgamma | -
PAP_h5_EXP_5: phosphatic acid phosphatase | H2O, water [chloroplast] + [GP1001] PA(18:1(9Z)_18:2(9Z,12Z)) [chloroplastMembrane] + 0.0247411 prot_Q6NQL6 [chloroplast] -> Orthophosphate [chloroplast] + [GL0201] DG(18:1(9Z)_18:2(9Z,12Z)) [chloroplastMembrane] | several | 3.1.3.4 | LPPepsilon2 | -